One subsystem of ModelinRefCondition_acglu (SystemsBioinformatics/cbmpy), a genome-scale metabolic model of an organism or community that the file does not name: 13 reactions.
The model file names no subsystems; reactions are grouped by the subsystem or pathway that their identifiers have in BiGG, VMH, KEGG or MetaCyc, so a group may be only a fragment of its pathway.

reaction | equation | compartment | EC | gene rule | PMID
Geranylgeranyl-diphosphate_geranylgeranyl-diphosphate geranylgeranyltransferase | 2 Geranylgeranyl diphosphate → Diphosphate + Prephytoene diphosphate | cytosol | 2.5.1.32, 2.5.1.99 | - | -
prephytoene diphosphate_geranylgeranyl-diphosphategeranylgeranyltransferase | Prephytoene diphosphate → Diphosphate + Phytoene | cytosol | - | - | -
Phytoene dehydrogenase | NAD+ + Phytoene → H+ + NADH + Phytofluene | cytosol | - | - | -
Phytofluene dehydrogenase(2) | NADP+ + Phytofluene → H+ + NADPH + zeta-Carotene | cytosol | - | - | -
zeta-carotene desaturase | H+ + O2 + NADPH + zeta-Carotene → 2 H2O + NADP+ + Neurosporene | cytosol | - | - | -
zeta-carotene desaturase(2) | H+ + O2 + NADPH + Neurosporene → 2 H2O + NADP+ + Lycopene | cytosol | - | - | -
Lycopene cyclase | Lycopene → gamma-Carotene | cytosol | 5.5.1.19 | - | -
gamma carotene bcyclase | gamma-Carotene → beta-Carotene | cytosol | 5.5.1.19 | - | -
beta-carotene ketolase | O2 + beta-Carotene → H2O + Echinenone | cytosol | 1.13.99, 1.14.99 | - | -
beta-carotene hydroxylase | H+ + O2 + NADPH + beta-Carotene → H2O + NADP+ + beta-Cryptoxanthin | cytosol | - | - | -
beta-carotene hydroxylase | H+ + O2 + NADPH + beta-Cryptoxanthin → H2O + NADP+ + Zeaxanthin | cytosol | - | - | -
Phytofluene dehydrogenase | NAD+ + Phytofluene → H+ + NADH + zeta-Carotene | cytosol | - | - | -
Phytoene dehydrogenase(2) | NADP+ + Phytoene → H+ + NADPH + Phytofluene | cytosol | - | - | -

Subsystem: Carotenoid biosynthesis